v4.1.2 (Halion1/dFBA-Y.lipo): Alkane metabolism
Organism: Yarrowia lipolytica
12 reactions and 13 genes.

1. alkane oxidase (C10)
   H+ + NADPH + oxygen + decane -> H2O + NADP(+) + decanol  (cytoplasm)
   Genes: YALI0E25982g or YALI0B13816g
   Note: Manual curation from iYali4

2. long-chain alcohol dehydrogenase (C10)
   H2O + 2 NAD + decanol <-> 2 H+ + 2 NADH + decanal  (cytoplasm)
   Genes: YALI0F09603g or YALI0D25630g or YALI0E07787g or YALI0A16379g or YALI0E15818g or YALI0D02167g or YALI0A15147g or YALI0E07766g
   Note: Manual curation from iYali4

3. long-chain aldehyde dehydrogenase (C10), EC 1.2.1.48
   H2O + NAD + decanal -> 2 H+ + NADH + decanoate  (cytoplasm)
   Genes: YALI0F09603g or YALI0D25630g or YALI0E07787g or YALI0A16379g or YALI0E15818g or YALI0D02167g or YALI0A15147g or YALI0E07766g
   Note: Manual curation from iYali4

4. long-chain aldehyde dehydrogenase (C16), EC 1.2.1.48
   H2O + NAD + decanal -> 2 H+ + NADH + decanoate  (cytoplasm)
   Genes: YALI0F09603g or YALI0D25630g or YALI0E07787g or YALI0A16379g or YALI0E15818g or YALI0D02167g or YALI0A15147g or YALI0E07766g
   Note: Manual curation from iYali4

5. long-chain alcohol oxidase (C10), EC 1.1.3.20
   oxygen + decanol -> hydrogen peroxide + decanal  (cytoplasm)
   Genes: YALI0B14014g
   Note: Manual curation from iYali4

6. alkane oxidase (C12)
   H+ + NADPH + oxygen + dodecane -> H2O + NADP(+) + dodecanol  (cytoplasm)
   Genes: YALI0B01848g or YALI0B13816g
   Note: Manual curation from iYali4

7. long-chain alcohol dehydrogenase (C12)
   H2O + 2 NAD + dodecanol <-> 2 H+ + 2 NADH + dodecanal  (cytoplasm)
   Genes: YALI0F09603g or YALI0D25630g or YALI0E07787g or YALI0A16379g or YALI0E15818g or YALI0D02167g or YALI0A15147g or YALI0E07766g
   Note: Manual curation from iYali4

8. long-chain aldehyde dehydrogenase (C12), EC 1.2.1.48
   H2O + NAD + dodecanal -> 2 H+ + NADH + decanoate  (cytoplasm)
   Genes: YALI0F09603g or YALI0D25630g or YALI0E07787g or YALI0A16379g or YALI0E15818g or YALI0D02167g or YALI0A15147g or YALI0E07766g
   Note: Manual curation from iYali4

9. long-chain alcohol oxidase (C12), EC 1.1.3.20
   oxygen + dodecanol -> hydrogen peroxide + dodecanal  (cytoplasm)
   Genes: YALI0B14014g
   Note: Manual curation from iYali4

10. alkane oxidase (C16)
   H+ + NADPH + oxygen + hexadecane -> H2O + NADP(+) + hexadecanol  (cytoplasm)
   Genes: YALI0B01848g or YALI0B13816g or YALI0F01320g
   Note: Manual curation from iYali4

11. long-chain alcohol dehydrogenase (C16)
   H2O + 2 NAD + hexadecanol <-> 2 H+ + 2 NADH + hexadecanal  (cytoplasm)
   Genes: YALI0F09603g or YALI0D25630g or YALI0E07787g or YALI0A16379g or YALI0E15818g or YALI0D02167g or YALI0A15147g or YALI0E07766g
   Note: Manual curation from iYali4

12. long-chain alcohol oxidase (C16), EC 1.1.3.20
   oxygen + hexadecanol -> hydrogen peroxide + hexadecanal  (cytoplasm)
   Genes: YALI0B14014g
   Note: Manual curation from iYali4

Genes: YALI0E25982g, YALI0B13816g, YALI0F09603g, YALI0D25630g, YALI0E07787g, YALI0A16379g, YALI0E15818g, YALI0D02167g, YALI0A15147g, YALI0E07766g, YALI0B01848g, YALI0F01320g, YALI0B14014g